Pseudomonas putida GB-1 (ModelSEED/ProjectNotebooks): Propanoate metabolism
Organism: Pseudomonas putida
8 reactions and 11 genes.
The model file names no subsystems; reactions are grouped by the subsystem or pathway that their identifiers have in BiGG, VMH, KEGG or MetaCyc, so a group may be only a fragment of its pathway.

- Propinol adenylate + PPi → Propionate + H+ + ATP in the cytosol. Propanoate:CoA ligase (AMP-forming) (EC 6.2.1.1, 6.2.1.17), encoded by peg_4671 or peg_3966.
- CoA + Propionate + ATP ⇌ Propionyl-CoA + Phosphate + ADP in the cytosol. Propanoate:CoA ligase (ADP-forming) (EC 6.2.1.13), encoded by peg_1938 or peg_4671 or peg_1784 or peg_3966.
- Propionyl-CoA + H+ + Phosphate ⇌ CoA + Propionyl phosphate in the cytosol. acetyl-CoA:phosphate acetyltransferase (EC 2.3.1.-, 2.3.1.222, 2.3.1.8), encoded by peg_807.
- Propionyl-CoA + H2O + Oxaloacetate → CoA + H+ + 2-Methylcitrate in the cytosol. 2-Methylcitrate oxaloacetate-lyase (EC 2.3.3.5, 4.1.3.31), encoded by peg_1923.
- 2-Methylcitrate ⇌ H2O + cis-2-Methylaconitate in the cytosol. 2-Hydroxybutane-1,2,3-tricarboxylate hydro-lyase (EC 4.2.1.79), encoded by peg_1926 and peg_1924.
- Methylisocitrate ⇌ H2O + cis-2-Methylaconitate in the cytosol. (2S,3R)-3-Hydroxybutane-1,2,3-tricarboxylate hydro-lyase (EC 4.2.1.99), encoded by peg_1927 or peg_1641.
- CoA + Propinol adenylate → Propionyl-CoA + AMP in the cytosol. Propinol adenylate:CoA ligase (AMP-forming) (EC 6.2.1.1, 6.2.1.17), encoded by peg_4671 or peg_3966.
- Methylisocitrate ⇌ Succinate + Pyruvate in the cytosol. (2S,3R)-3-Hydroxybutane-1,2,3-tricarboxylate pyruvate-lyase (EC 4.1.3.30), encoded by peg_1922.

Genes: peg_4671, peg_3966, peg_1927, peg_1641, peg_1926, peg_1924, peg_807, peg_1923, peg_1938, peg_1784, peg_1922